filtered-Reactions.tbl (DriesClose/Validation-PaRMMoSaHN): androstenedione degradation II (anaerobic)
Organism: an organism or community that the file does not name
38 reactions and 2 genes.

1. Succinyl-CoA:acetyl-CoA C-acyltransferase (rxn00598_c0), EC 2.3.1.9, 2.3.1.16
   CoA + 3-Oxoadipyl-CoA => Acetyl-CoA + Succinyl-CoA  (cytosol)
   Genes: OCPOBL_18985
   KEGG R00829; MetaNetX MNXR94967

2. acetyl-CoA:propanoyl-CoA 2-C-acetyltransferase (rxn00676_c0), EC 2.3.1.9, 2.3.1.16
   Acetyl-CoA + Propionyl-CoA <=> CoA + 2-Methylacetoacetyl-CoA  (cytosol)
   Genes: OCPOBL_18985
   KEGG R00927; MetaNetX MNXR95195

3. butanoyl-CoA:acetyl-CoA C-butanoyltransferase (rxn00874_c0), EC 2.3.1.9, 2.3.1.16
   Acetyl-CoA + Butyryl-CoA <=> CoA + 3-Oxohexanoyl-CoA  (cytosol)
   Genes: OCPOBL_18985
   KEGG R01177; MetaNetX MNXR95196

4. (S)-Hydroxyhexanoyl-CoA:NAD+ oxidoreductase (rxn03249_c0), EC 1.1.1.35
   NAD + (S)-Hydroxyhexanoyl-CoA <=> H+ + NADH + 3-Oxohexanoyl-CoA  (cytosol)
   Genes: OCPOBL_18975
   KEGG R04748; MetaNetX MNXR100543

5. Octanoyl-CoA:acetyl-CoA C-acyltransferase (rxn02680_c0), EC 2.3.1.9, 2.3.1.16
   Acetyl-CoA + Octanoyl-CoA <=> CoA + 3-Oxodecanoyl-CoA  (cytosol)
   Genes: OCPOBL_18985
   KEGG R03778; MetaNetX MNXR95198

6. (S)-Hydroxydecanoyl-CoA:NAD+ oxidoreductase (rxn03244_c0), EC 1.1.1.35
   NAD + (S)-Hydroxydecanoyl-CoA <=> H+ + NADH + 3-Oxodecanoyl-CoA  (cytosol)
   Genes: OCPOBL_18975
   KEGG R04743; MetaNetX MNXR100545

7. myristoyl-CoA:acetylCoA C-myristoyltransferase (rxn02804_c0), EC 2.3.1.9, 2.3.1.16
   Acetyl-CoA + Myristoyl-CoA <=> CoA + 3-Oxopalmitoyl-CoA  (cytosol)
   Genes: OCPOBL_18985
   KEGG R03991; MetaNetX MNXR95203

8. (S)-3-Hydroxyhexadecanoyl-CoA:NAD+ oxidoreductase (rxn03239_c0), EC 1.1.1.35
   NAD + (S)-3-Hydroxyhexadecanoyl-CoA <=> H+ + NADH + 3-Oxopalmitoyl-CoA  (cytosol)
   Genes: OCPOBL_18975
   KEGG R04737; MetaNetX MNXR100548

9. Decanoyl-CoA:acetyl-CoA C-acyltransferase (rxn03243_c0), EC 2.3.1.9, 2.3.1.16
   Acetyl-CoA + Decanoyl-CoA <=> CoA + 3-Oxododecanoyl-CoA  (cytosol)
   Genes: OCPOBL_18985
   KEGG R04742; MetaNetX MNXR95200

10. (S)-3-Hydroxydodecanoyl-CoA:NAD+ oxidoreductase (rxn03242_c0), EC 1.1.1.35
   NAD + (S)-3-Hydroxydodecanoyl-CoA <=> H+ + NADH + 3-Oxododecanoyl-CoA  (cytosol)
   Genes: OCPOBL_18975
   KEGG R04741; MetaNetX MNXR100546

11. Hexanoyl-CoA:acetyl-CoA C-acyltransferase (rxn03248_c0), EC 2.3.1.9, 2.3.1.16
   Acetyl-CoA + Hexanoyl-CoA <=> CoA + 3-Oxooctanoyl-CoA  (cytosol)
   Genes: OCPOBL_18985
   KEGG R04747; MetaNetX MNXR109092

12. (S)-Hydroxyoctanoyl-CoA:NAD+ oxidoreductase (rxn03246_c0), EC 1.1.1.35
   NAD + (S)-Hydroxyoctanoyl-CoA <=> H+ + NADH + 3-Oxooctanoyl-CoA  (cytosol)
   Genes: OCPOBL_18975
   KEGG R04745; MetaNetX MNXR100544

13. rxn03796 (rxn03796_c0), EC 2.3.1.9, 2.3.1.16
   CoA + Benzoyl acetyl-CoA <=> H+ + Acetyl-CoA + Benzoyl-CoA  (cytosol)
   Genes: OCPOBL_18985
   KEGG R05506; MetaNetX MNXR109642

14. Acyl-CoA:acetyl-CoA C-acyltransferase (rxn05831_c0), EC 2.3.1.9, 2.3.1.16
   Acetyl-CoA + Acyl-CoA <=> CoA + 3-Oxoacyl-CoA  (cytosol)
   Genes: OCPOBL_18985
   KEGG R00391; MetaNetX MNXR100928

15. (3S)-3-Hydroxyacyl-CoA:NAD+ oxidoreductase (rxn06037_c0), EC 1.1.1.35
   NAD + (S)-3-Hydroxyacyl-CoA <=> H+ + NADH + 3-Oxoacyl-CoA  (cytosol)
   Genes: OCPOBL_18975
   KEGG R01778; MetaNetX MNXR100551

16. Lauroyl-CoA:acetyl-CoA C-acyltransferase (rxn06510_c0), EC 2.3.1.9, 2.3.1.16
   Acetyl-CoA + Lauroyl-CoA <=> CoA + 3-Oxotetradecanoyl-CoA  (cytosol)
   Genes: OCPOBL_18985
   KEGG R03858; MetaNetX MNXR95201

17. (S)-3-Hydroxytetradecanoyl-CoA:NAD+ oxidoreductase (rxn06777_c0), EC 1.1.1.35
   H+ + NADH + 3-Oxotetradecanoyl-CoA => NAD + (S)-3-Hydroxytetradecanoyl-CoA  (cytosol)
   Genes: OCPOBL_18975
   KEGG R04739; MetaNetX MNXR100547

18. rxn07681 (rxn07681_c0), EC 2.3.1.9, 2.3.1.16
   Acetyl-CoA + OPC6-CoA <=> CoA + 3-Oxo-OPC8-CoA  (cytosol)
   Genes: OCPOBL_18985
   KEGG R07891; MetaNetX MNXR111474

19. rxn07680 (rxn07680_c0), EC 1.1.1.35
   NAD + 3-Hydroxy-OPC8-CoA <=> H+ + NADH + 3-Oxo-OPC8-CoA  (cytosol)
   Genes: OCPOBL_18975
   KEGG R07890; MetaNetX MNXR111473

20. rxn07685 (rxn07685_c0), EC 2.3.1.9, 2.3.1.16
   Acetyl-CoA + OPC4-CoA <=> CoA + 3-Oxo-OPC6-CoA  (cytosol)
   Genes: OCPOBL_18985
   KEGG R07895; MetaNetX MNXR111478

21. rxn07684 (rxn07684_c0), EC 1.1.1.35
   NAD + 3-Hydroxy-OPC6-CoA <=> H+ + NADH + 3-Oxo-OPC6-CoA  (cytosol)
   Genes: OCPOBL_18975
   KEGG R07894; MetaNetX MNXR111477

22. rxn07689 (rxn07689_c0), EC 2.3.1.9, 2.3.1.16
   Acetyl-CoA + (+)-7-Isojasmonic acid CoA <=> CoA + 3-Oxo-OPC4-CoA  (cytosol)
   Genes: OCPOBL_18985
   KEGG R07899; MetaNetX MNXR111482

23. rxn07688 (rxn07688_c0), EC 1.1.1.35
   NAD + 3-Hydroxy-OPC4-CoA <=> H+ + NADH + 3-Oxo-OPC4-CoA  (cytosol)
   Genes: OCPOBL_18975
   KEGG R07898; MetaNetX MNXR111481

24. rxn07727 (rxn07727_c0), EC 2.3.1.9, 2.3.1.16
   Acetyl-CoA + (4Z,7Z,10Z,13Z,16Z,19Z)-Docosahexaenoyl-CoA <=> CoA + (6Z,9Z,12Z,15Z,18Z,21Z)-3-Oxotetracosahexa-6,9,12,15,18,21-enoyl-CoA  (cytosol)
   Genes: OCPOBL_18985
   KEGG R07937; MetaNetX MNXR111520

25. rxn07743 (rxn07743_c0), EC 2.3.1.9, 2.3.1.16
   Acetyl-CoA + (4Z,7Z,10Z,13Z,16Z)-Docosapentaenoyl-CoA <=> CoA + (6Z,9Z,12Z,15Z,18Z)-3-Oxotetracosapenta-6,9,12,15,18-enoyl-CoA  (cytosol)
   Genes: OCPOBL_18985
   KEGG R07953; MetaNetX MNXR111536

26. 7-methyl-3-oxo-6-octenoyl-CoA:acetyl-CoA C-acyltransferase (rxn07880_c0), EC 2.3.1.9, 2.3.1.16
   CoA + 7-Methyl-3-oxo-6-octenoyl-CoA <=> Acetyl-CoA + 5-Methylhex-4-enoyl-CoA  (cytosol)
   Genes: OCPOBL_18985
   KEGG R08091; MetaNetX MNXR111670

27. 3-methylcrotonyl-CoA:acetyl-CoA C-acyltransferase (rxn07884_c0), EC 2.3.1.9, 2.3.1.16
   CoA + 5-Methyl-3-oxo-4-hexenoyl-CoA <=> H+ + Acetyl-CoA + Dimethylacryloyl-CoA  (cytosol)
   Genes: OCPOBL_18985
   KEGG R08095; MetaNetX MNXR111674

28. (S)-3-Hydroxybutanoyl-CoA:NAD+ oxidoreductase (rxn01451_c0), EC 1.1.1.35
   NAD + (S)-3-Hydroxybutyryl-CoA <=> H+ + NADH + Acetoacetyl-CoA  (cytosol)
   Genes: OCPOBL_18975
   KEGG R01975; MetaNetX MNXR100541

29. 3alpha,7alpha,24-trihydroxy-5beta-cholestanoyl-CoA:NAD+ oxidoreductase (rxn03287_c0), EC 1.1.1.35
   NAD + 3alpha,7alpha,24-Trihydroxy-5beta-cholestanoyl-CoA <=> H+ + NADH + 3alpha,7alpha-Dihydroxy-5beta-24-oxocholestanoyl-CoA  (cytosol)
   Genes: OCPOBL_18975
   KEGG R04810; MetaNetX MNXR109134

30. acetyl-CoA C-acyltransferase, putative / 3-ketoacyl-CoA thiolase, putative (rxn03288_c0), EC 2.3.1.9, 2.3.1.16
   CoA + 3alpha,7alpha-Dihydroxy-5beta-24-oxocholestanoyl-CoA => Propionyl-CoA + Chenodeoxyglycocholoyl-CoA  (cytosol)
   Genes: OCPOBL_18985

31. 3alpha,7alpha,12alpha,24-tetrahydroxy-5beta-cholestanoyl-CoA:NAD+ oxidoreductase (rxn03289_c0), EC 1.1.1.35
   NAD + 3alpha,7alpha,12alpha,24-Tetrahydroxy-5beta-cholestanoyl-CoA <=> H+ + NADH + 3alpha,7alpha,12alpha-Trihydroxy-5beta-24-oxocholestanoyl-CoA  (cytosol)
   Genes: OCPOBL_18975
   KEGG R04812; MetaNetX MNXR109136

32. 3alpha,7alpha,12alpha,24-tetrahydroxy-5beta-cholestanoyl-CoA:NAD+ oxidoreductase (rxn15495_c0), EC 1.1.1.35
   NAD + (24R,25R)-3alpha,7alpha,12alpha,24-Tetrahydroxy-5beta-cholestan-26- oyl-CoA <=> H+ + NADH + 3alpha,7alpha,12alpha-Trihydroxy-5beta-24-oxocholestanoyl-CoA  (cytosol)
   Genes: OCPOBL_18975

33. (3S)-3-Hydroxyacyl-CoA:NAD+ oxidoreductase (rxn03860_c0), EC 1.1.1.35
   NAD + (Hydroxymethylphenyl)succinyl-CoA <=> H+ + NADH + Benzoylsuccinyl-CoA  (cytosol)
   Genes: OCPOBL_18975
   KEGG R05575; MetaNetX MNXR109693

34. (S)-3-hydroxyacyl-CoA:NAD+ oxidoreductase (rxn04750_c0), EC 1.1.1.35
   H+ + NADH + 3-Oxoadipyl-CoA => NAD + (3S)-3-Hydroxyadipyl-CoA  (cytosol)
   Genes: OCPOBL_18975
   KEGG R06941; MetaNetX MNXR100555

35. 3-hydroxy-5-methylhex-4-enoyl-CoA:NAD+ oxidoreductase (rxn07883_c0), EC 1.1.1.35
   NAD + 3-Hydroxy-5-methylhex-4-enoyl-CoA <=> H+ + NADH + 5-Methyl-3-oxo-4-hexenoyl-CoA  (cytosol)
   Genes: OCPOBL_18975
   KEGG R08094; MetaNetX MNXR111673

36. 3-hydroxyacyl-CoA dehydrogenase (3-oxooctadecanoyl-CoA) (rxn08700_c0), EC 1.1.1.35
   NAD + (S)-3-Hydroxyoctadecanoyl-CoA => H+ + NADH + 3-Oxostearoyl-CoA  (cytosol)
   Genes: OCPOBL_18975

37. 3-ketoacyl-CoA thiolase (rxn08767_c0), EC 2.3.1.9, 2.3.1.16
   CoA + 3-Oxostearoyl-CoA => H+ + Acetyl-CoA + Palmitoyl-CoA  (cytosol)
   Genes: OCPOBL_18985

38. 3-Hydroxy-2-methylpropanoate:NAD+ oxidoreductase (rxn15510_c0), EC 1.1.1.35
   NAD + (2R)-3-hydroxy-2-methylpropanoate <=> H+ + NADH + (2S)-2-methyl-3-oxopropanoate  (cytosol)
   Genes: OCPOBL_18975

Genes: OCPOBL_18985, OCPOBL_18975